GECKO model of The Consensus Genome-Scale Metabolic Model of Yeast (SchubertP/DeleteriousGenes): Pyrimidine metabolism
Organism: Saccharomyces cerevisiae S288C
95 reactions and 35 genes.

1. Uridine 3'-monophosphate phosphohydrolase (3NUCLE2), EC 3.1.3.6
   H2O + 3'-UMP -> phosphate + uridine  (cytoplasm)

2. pyrimidine-nucleoside phosphorylase (uracil) (PYNP2r), EC 2.4.2.2, 2.4.2.3
   phosphate + uridine -> alpha-D-ribose 1-phosphate(2-) + uracil  (cytoplasm)

3. uracil phosphoribosyltransferase (UPPRT), EC 2.4.2.9
   PRPP + uracil + 1.44332 Uracil phosphoribosyltransferase -> diphosphate + UMP  (cytoplasm)
   Genes: FUR1 [YHR128W]

4. UMP kinase (UMPK), EC 2.7.4.14
   ATP + UMP + 0.520413 Uridylate kinase -> ADP + UDP  (cytoplasm)
   Genes: URA6 [YKL024C]

5. yUMP synthetase (iso1) (r_1095_iso1), EC 5.4.99.-, 5.4.99.25, 5.4.99.44, 5.4.99.45
   ribose-5-phosphate + uracil + 5.84923 tRNA pseudouridine(38/39) synthase -> H2O + pseudouridine 5'-phosphate  (cytoplasm)
   Genes: DEG1 [YFL001W]

6. yUMP synthetase (iso1) (rev) (r_1095_iso1_REV), EC 5.4.99.-, 5.4.99.25, 5.4.99.44, 5.4.99.45
   H2O + pseudouridine 5'-phosphate + 5.84923 tRNA pseudouridine(38/39) synthase -> ribose-5-phosphate + uracil  (cytoplasm)
   Genes: DEG1 [YFL001W]

7. yUMP synthetase (iso2) (r_1095_iso2), EC 5.4.99.-, 5.4.99.25, 5.4.99.44, 5.4.99.45
   ribose-5-phosphate + uracil + 4.28281 tRNA pseudouridine(27/28) synthase -> H2O + pseudouridine 5'-phosphate  (cytoplasm)
   Genes: PUS2 [YGL063W]

8. yUMP synthetase (iso2) (rev) (r_1095_iso2_REV), EC 5.4.99.-, 5.4.99.25, 5.4.99.44, 5.4.99.45
   H2O + pseudouridine 5'-phosphate + 4.28281 tRNA pseudouridine(27/28) synthase -> ribose-5-phosphate + uracil  (cytoplasm)
   Genes: PUS2 [YGL063W]

9. yUMP synthetase (iso3) (r_1095_iso3), EC 5.4.99.-, 5.4.99.25, 5.4.99.44, 5.4.99.45
   ribose-5-phosphate + uracil + 1.32245 tRNA pseudouridine synthase 4 -> H2O + pseudouridine 5'-phosphate  (cytoplasm)
   Genes: PUS4 [YNL292W]

10. yUMP synthetase (iso3) (rev) (r_1095_iso3_REV), EC 5.4.99.-, 5.4.99.25, 5.4.99.44, 5.4.99.45
   H2O + pseudouridine 5'-phosphate + 1.32245 tRNA pseudouridine synthase 4 -> ribose-5-phosphate + uracil  (cytoplasm)
   Genes: PUS4 [YNL292W]

11. yUMP synthetase (iso4) (r_1095_iso4), EC 5.4.99.-, 5.4.99.25, 5.4.99.44, 5.4.99.45
   ribose-5-phosphate + uracil + 9.00843 tRNA pseudouridine synthase 1 -> H2O + pseudouridine 5'-phosphate  (cytoplasm)
   Genes: PUS1 [YPL212C]

12. yUMP synthetase (iso4) (rev) (r_1095_iso4_REV), EC 5.4.99.-, 5.4.99.25, 5.4.99.44, 5.4.99.45
   H2O + pseudouridine 5'-phosphate + 9.00843 tRNA pseudouridine synthase 1 -> ribose-5-phosphate + uracil  (cytoplasm)
   Genes: PUS1 [YPL212C]

13. uridine hydrolase (URIH), EC 3.2.2.3
   H2O + uridine + 1.62417 Uridine nucleosidase -> D-ribose + uracil  (cytoplasm)
   Genes: URH1 [YDR400W]
   Evidence: PMID 23670538

14. uridine kinase (ATP:uridine) (iso1) (URIK1_iso1), EC 2.7.1.48
   ATP + uridine + 2.12596 Putative uridine kinase DAS2 -> ADP + H+ + UMP  (cytoplasm)
   Genes: DAS2 [YDR020C]

15. uridine kinase (ATP:uridine) (iso2) (URIK1_iso2), EC 2.7.1.48
   ATP + uridine + 1.47578 Uridine kinase -> ADP + H+ + UMP  (cytoplasm)
   Genes: URK1 [YNR012W]

16. uridine kinase (GTP:uridine) (iso1) (URIK2_iso1), EC 2.7.1.48
   GTP + uridine + 2.12596 Putative uridine kinase DAS2 -> GDP + H+ + UMP  (cytoplasm)
   Genes: DAS2 [YDR020C]

17. uridine kinase (GTP:uridine) (iso2) (URIK2_iso2), EC 2.7.1.48
   GTP + uridine + 1.47578 Uridine kinase -> GDP + H+ + UMP  (cytoplasm)
   Genes: URK1 [YNR012W]

18. CMP nucleosidase (CMPN), EC 3.2.2.10
   CMP + H2O -> cytosine + ribose-5-phosphate  (cytoplasm)

19. cytosine deaminase (CSND), EC 3.5.4.1
   cytosine + H+ + H2O + 0.0839274 Cytosine deaminase -> ammonium + uracil  (cytoplasm)
   Genes: FCY1 [YPR062W]

20. cytidylate kinase (CMP) (CYTK1), EC 2.7.4.14, 2.7.4.25
   ATP + CMP + 0.520413 Uridylate kinase -> ADP + CDP  (cytoplasm)
   Genes: URA6 [YKL024C]

21. nucleoside diphosphatase (CDPPH), EC 3.6.1.5
   CDP + H2O + 0.35669 Golgi apyrase -> CMP + H+ + phosphate  (cytoplasm)
   Genes: YND1 [YER005W]

22. nucleoside diphosphate kinase (NDPK3), EC 2.7.4.6
   ATP + CDP + 0.13941 Nucleoside diphosphate kinase -> ADP + CTP  (cytoplasm)
   Genes: YNK1 [YKL067W]

23. nucleoside triphosphatase (NTP5), EC 3.6.1.5
   CTP + H2O + 0.621981 Golgi apyrase -> CDP + H+ + phosphate  (cytoplasm)
   Genes: YND1 [YER005W]

24. ribonucleotide reductase (iso1) (RNDR3_iso1), EC 1.17.4.1
   CDP + TRX1 + 12.3183 Ribonucleoside-diphosphate reductase large chain 1 + 2.47793 Ribonucleoside-diphosphate reductase small chain 2 + 2.8548 Ribonucleoside-diphosphate reductase small chain 1 -> dCDP + H2O + TRX1 disulphide  (cytoplasm)
   Genes: RNR1 [YER070W] and RNR4 [YGR180C] and RNR2 [YJL026W]

25. nucleoside diphosphate kinase (NDPK7), EC 2.7.4.6
   ATP + dCDP + 0.13941 Nucleoside diphosphate kinase -> ADP + dCTP  (cytoplasm)
   Genes: YNK1 [YKL067W]

26. dCTP deaminase (DCTPD), EC 3.5.4.12
   dCTP + H+ + H2O + 8.34246 Deoxycytidylate deaminase -> ammonium + dUTP  (cytoplasm)
   Genes: DCD1 [YHR144C]

27. dUTP diphosphatase (iso1) (DUTPDP_iso1), EC 3.6.1.23
   dUTP + H2O + 0.359539 Deoxyuridine 5'-triphosphate nucleotidohydrolase -> diphosphate + dUMP + H+  (cytoplasm)
   Genes: DUT1 [YBR252W]

28. 5'-nucleotidase (dUMP) (NTD1), EC 3.1.3.5, 3.1.3.89
   dUMP + H2O -> 2'-deoxyuridine + phosphate  (cytoplasm)

29. deoxyuridine kinase (ATP:deoxyuridine) (DURIK1), EC 2.7.1.145, 2.7.1.21
   2'-deoxyuridine + ATP -> ADP + dUMP + H+  (cytoplasm)

30. thymidylate synthase (TMDS), EC 2.1.1.45
   5,10-methylenetetrahydrofolate + dUMP + 1.57226 Thymidylate synthase -> dihydrofolic acid + dTMP  (cytoplasm)
   Genes: CDC21 [YOR074C]

31. dTMP kinase (DTMPK), EC 2.7.4.9
   ATP + dTMP + 1.05627 Thymidylate kinase -> ADP + dTDP  (cytoplasm)
   Genes: CDC8 [YJR057W]

32. nucleoside diphosphate kinase (NDPK4), EC 2.7.4.6
   ATP + dTDP + 0.13941 Nucleoside diphosphate kinase -> ADP + dTTP  (cytoplasm)
   Genes: YNK1 [YKL067W]

33. 5'-nucleotidase (dTMP) (iso1) (NTD5_iso1)
   dTMP + H2O + 0.513107 5'-deoxynucleotidase YBR242W -> phosphate + thymidine  (cytoplasm)
   Genes: YBR242W

34. thymidine kinase (ATP:thymidine) (TMDK1), EC 2.7.1.145, 2.7.1.21
   ATP + thymidine -> ADP + dTMP + H+  (cytoplasm)

35. 5'-nucleotidase (dTMP) (iso2) (NTD5_iso2)
   dTMP + H2O + 0.81627 5'-deoxynucleotidase YGK1 -> phosphate + thymidine  (cytoplasm)
   Genes: YGK1 [YGL101W]

36. uridylate kinase (dUMP) (URIDK2r), EC 2.7.4.14
   ATP + dUMP + 0.365143 Uridylate kinase -> ADP + dUDP  (cytoplasm)
   Genes: URA6 [YKL024C]

37. nucleoside diphosphate kinase (NDPK6), EC 2.7.4.6
   ATP + dUDP + 0.13941 Nucleoside diphosphate kinase -> ADP + dUTP  (cytoplasm)
   Genes: YNK1 [YKL067W]

38. dUTP diphosphatase (iso2) (DUTPDP_iso2), EC 3.6.1.23
   dUTP + H2O + 0.368375 Inosine triphosphate pyrophosphatase -> diphosphate + dUMP + H+  (cytoplasm)
   Genes: HAM1 [YJR069C]

39. dCMP deaminase (rev) (DCMPDA_REV), EC 3.5.4.12
   ammonium + dUMP + 8.34246 Deoxycytidylate deaminase -> dCMP + H+ + H2O  (cytoplasm)
   Genes: DCD1 [YHR144C]

40. cytidylate kinase (dCMP) (CYTK2), EC 2.7.4.13, 2.7.4.14, 2.7.4.25
   ATP + dCMP + 0.365143 Uridylate kinase -> ADP + dCDP  (cytoplasm)
   Genes: URA6 [YKL024C]

41. cytidylate kinase (dCMP) (rev) (CYTK2_REV), EC 2.7.4.13, 2.7.4.14, 2.7.4.25
   ADP + dCDP + 0.365143 Uridylate kinase -> ATP + dCMP  (cytoplasm)
   Genes: URA6 [YKL024C]

42. dCMP deaminase (DCMPDA), EC 3.5.4.12
   dCMP + H+ + H2O + 8.34246 Deoxycytidylate deaminase -> ammonium + dUMP  (cytoplasm)
   Genes: DCD1 [YHR144C]

43. 5'-nucleotidase (dCMP) (iso1) (NTD3_iso1)
   dCMP + H2O + 0.513107 5'-deoxynucleotidase YBR242W -> deoxycytidine + phosphate  (cytoplasm)
   Genes: YBR242W

44. deoxycytidine deaminase (DCYTD), EC 3.5.4.5
   deoxycytidine + H+ + H2O + 0.931442 Cytidine deaminase -> 2'-deoxyuridine + ammonium  (cytoplasm)
   Genes: CDD1 [YLR245C]

45. 5'-nucleotidase (dCMP) (iso2) (NTD3_iso2)
   dCMP + H2O + 0.81627 5'-deoxynucleotidase YGK1 -> deoxycytidine + phosphate  (cytoplasm)
   Genes: YGK1 [YGL101W]

46. nucleoside diphosphate kinase (rev) (NDPK6_REV), EC 2.7.4.6
   ADP + dUTP + 0.13941 Nucleoside diphosphate kinase -> ATP + dUDP  (cytoplasm)
   Genes: YNK1 [YKL067W]

47. ribonucleotide reductase (iso2) (RNDR3_iso2), EC 1.17.4.1
   CDP + TRX1 + 7.76697 Ribonucleoside-diphosphate reductase large chain 1 + 7.60735 Ribonucleoside-diphosphate reductase large chain 2 + 7.20005 Ribonucleoside-diphosphate reductase small chain 1 -> dCDP + H2O + TRX1 disulphide  (cytoplasm)
   Genes: RNR1 [YER070W] and RNR3 [YIL066C] and RNR2 [YJL026W]

48. ribonucleotide reductase (iso3) (RNDR3_iso3), EC 1.17.4.1
   CDP + TRX1 + 2.71104 Ribonucleoside-diphosphate reductase small chain 2 + 13.2002 Ribonucleoside-diphosphate reductase large chain 2 + 3.12337 Ribonucleoside-diphosphate reductase small chain 1 -> dCDP + H2O + TRX1 disulphide  (cytoplasm)
   Genes: RNR4 [YGR180C] and RNR3 [YIL066C] and RNR2 [YJL026W]

49. ribonucleoside-triphosphate reductase (CTP) (RNTR3), EC 1.17.4.2
   CTP + TRX1 -> dCTP + H2O + TRX1 disulphide  (cytoplasm) Closed in the default model.

50. nucleoside diphosphatase (NDP7), EC 3.6.1.5
   H2O + UDP + 0.35669 Golgi apyrase -> H+ + phosphate + UMP  (cytoplasm)
   Genes: YND1 [YER005W]
   Evidence: PMID 10409709

51. nucleoside diphosphatase (NDP7g), EC 3.6.1.42
   H2O + UDP + 0.225951 Guanosine-diphosphatase -> H+ + phosphate + UMP  (Golgi)
   Genes: GDA1 [YEL042W]

52. nucleoside diphosphate kinase (NDPK1m), EC 2.7.4.6
   ATP [mitochondrion] + GDP [mitochondrion] + 0.13941 Nucleoside diphosphate kinase [cytoplasm] -> ADP [mitochondrion] + GTP [mitochondrion]
   Genes: YNK1 [YKL067W]

53. nucleoside-diphosphate kinase (ATP:UDP) (NDPK2), EC 2.7.4.6
   ATP + UDP + 0.13941 Nucleoside diphosphate kinase -> ADP + UTP  (cytoplasm)
   Genes: YNK1 [YKL067W]

54. nucleoside triphosphatase (NTP7), EC 3.6.1.5
   H2O + UTP + 0.621981 Golgi apyrase -> H+ + phosphate + UDP  (cytoplasm)
   Genes: YND1 [YER005W]
   Evidence: PMID 10409709

55. ribonucleoside-triphosphate reductase (UTP) (RNTR4), EC 1.17.4.2
   TRX1 + UTP -> dUTP + H2O + TRX1 disulphide  (cytoplasm) Closed in the default model.

56. CTP synthase (NH3) (iso1) (CTPS1_iso1), EC 6.3.4.2
   ammonium + ATP + UTP + 2.23267 CTP synthase 1 -> ADP + CTP + 2 H+ + phosphate  (cytoplasm)
   Genes: URA7 [YBL039C]

57. CTP synthase (NH3) (iso2) (CTPS1_iso2), EC 6.3.4.2
   ammonium + ATP + UTP + 2.60525 CTP synthase 2 -> ADP + CTP + 2 H+ + phosphate  (cytoplasm)
   Genes: URA8 [YJR103W]

58. CTP synthase (glutamine) (iso1) (CTPS2_iso1), EC 6.3.4.2
   ATP + H2O + L-glutamine + UTP + 2.74453 CTP synthase 1 -> ADP + CTP + 2 H+ + L-glutamate + phosphate  (cytoplasm)
   Genes: URA7 [YBL039C]

59. CTP synthase (glutamine) (iso2) (CTPS2_iso2), EC 6.3.4.2
   ATP + H2O + L-glutamine + UTP + 3.19675 CTP synthase 2 -> ADP + CTP + 2 H+ + L-glutamate + phosphate  (cytoplasm)
   Genes: URA8 [YJR103W]

60. nucleoside diphosphate kinase (NDPK3m), EC 2.7.4.6
   ATP [mitochondrion] + CDP [mitochondrion] + 0.13941 Nucleoside diphosphate kinase [cytoplasm] -> ADP [mitochondrion] + CTP [mitochondrion]
   Genes: YNK1 [YKL067W]

61. nucleoside diphosphate kinase (NDPK4m), EC 2.7.4.6
   ATP [mitochondrion] + dTDP [mitochondrion] + 0.13941 Nucleoside diphosphate kinase [cytoplasm] -> ADP [mitochondrion] + dTTP [mitochondrion]
   Genes: YNK1 [YKL067W]

62. nucleoside diphosphate kinase (NDPK5m), EC 2.7.4.6
   ATP [mitochondrion] + dGDP [mitochondrion] + 0.13941 Nucleoside diphosphate kinase [cytoplasm] -> ADP [mitochondrion] + dGTP [mitochondrion]
   Genes: YNK1 [YKL067W]

63. nucleoside diphosphate kinase (NDPK7m), EC 2.7.4.6
   ATP [mitochondrion] + dCDP [mitochondrion] + 0.13941 Nucleoside diphosphate kinase [cytoplasm] -> ADP [mitochondrion] + dCTP [mitochondrion]
   Genes: YNK1 [YKL067W]

64. nucleoside diphosphate kinase (NDPK8m), EC 2.7.4.6
   ATP [mitochondrion] + dADP [mitochondrion] + 0.13941 Nucleoside diphosphate kinase [cytoplasm] -> ADP [mitochondrion] + dATP [mitochondrion]
   Genes: YNK1 [YKL067W]

65. nucleoside diphosphate kinase (NDPK9m), EC 2.7.4.6
   ATP [mitochondrion] + IDP [mitochondrion] + 0.13941 Nucleoside diphosphate kinase [cytoplasm] -> ADP [mitochondrion] + ITP [mitochondrion]
   Genes: YNK1 [YKL067W]

66. UMP kinase (UMPKn), EC 2.7.4.14
   ATP [nucleus] + UMP [nucleus] + 0.520413 Uridylate kinase [cytoplasm] -> ADP [nucleus] + UDP [nucleus]
   Genes: URA6 [YKL024C]

67. uridylate kinase (dUMP) (URIDK2rn), EC 2.7.4.14
   ATP [nucleus] + dUMP [nucleus] + 0.365143 Uridylate kinase [cytoplasm] -> ADP [nucleus] + dUDP [nucleus]
   Genes: URA6 [YKL024C]

68. alkaline phosphatase (r_4357), EC 3.1.3.-
   H2O + uridine 2'-phosphate -> phosphate + uridine  (cytoplasm)

69. alkaline phosphatase (r_4370), EC 3.1.3.-
   H2O + cytidine 2'-phosphate -> cytidine + phosphate  (cytoplasm)

70. cytidine deaminase (CYTD), EC 3.5.4.5
   cytidine + H+ + H2O + 0.713445 Cytidine deaminase -> ammonium + uridine  (cytoplasm)
   Genes: CDD1 [YLR245C]

71. cytidine kinase (GTP) (CYTDK2), EC 2.7.1.48
   cytidine + GTP + 1.47578 Uridine kinase -> CMP + GDP + H+  (cytoplasm)
   Genes: URK1 [YNR012W]

72. cytidine nucleosidase (r_4756), EC 3.2.2.3
   cytidine + H2O + 2.25497 Uridine nucleosidase -> cytosine + D-ribose  (cytoplasm)
   Genes: URH1 [YDR400W]

73. cytidine kinase (ATP) (iso1) (r_4747_iso1), EC 2.7.1.48
   ATP + cytidine + 2.12596 Putative uridine kinase DAS2 -> ADP + CMP + H+  (cytoplasm)
   Genes: DAS2 [YDR020C]

74. cytidine kinase (ATP) (iso2) (r_4747_iso2), EC 2.7.1.48
   ATP + cytidine + 1.47578 Uridine kinase -> ADP + CMP + H+  (cytoplasm)
   Genes: URK1 [YNR012W]

75. deoxynucleotide 3'-phosphatase (r_4413), EC 3.1.3.34
   H2O + thymidine 3'-monophosphate -> phosphate + thymidine  (cytoplasm)

76. nucleotide-specific phosphatase (thymidine 5'-monophosphate) (r_4436)
   H2O + thymidine 5'-monophosphate -> phosphate + thymidine  (cytoplasm)

77. 5-methylcytosine deaminase (r_4764), EC 3.5.4.1
   H+ + H2O + 5-methylcytosine + 0.110593 Cytosine deaminase -> ammonium + thymine  (cytoplasm)
   Genes: FCY1 [YPR062W]

78. carbamoyl-phosphate synthase (glutamine-hydrolysing) (iso1) (CBPS_iso1), EC 2.1.3.2, 6.3.5.5
   2 ATP + bicarbonate + H2O + L-glutamine + 10.0846 Multifunctional protein URA2 -> 2 ADP + carbamoyl phosphate + 2 H+ + L-glutamate + phosphate  (cytoplasm)
   Genes: URA2 [YJL130C]

79. aspartate carbamoyltransferase (ASPCT), EC 2.1.3.2, 6.3.5.5
   carbamoyl phosphate + L-aspartate + 3.99994 Multifunctional protein URA2 -> H+ + N-carbamoyl-L-aspartate + phosphate  (cytoplasm)
   Genes: URA2 [YJL130C]

80. dihydroorotase (rev) (DHORTS_REV), EC 3.5.2.3
   H+ + N-carbamoyl-L-aspartate + 0.0857607 Dihydroorotase -> (S)-dihydroorotate + H2O  (cytoplasm)
   Genes: URA4 [YLR420W]
   Evidence: PMID 2897615

81. dihydoorotic acid dehydrogenase (DHORDfum), EC 1.3.98.1
   (S)-dihydroorotate + fumarate + 0.30561 Dihydroorotate dehydrogenase -> orotate + succinate  (cytoplasm)
   Genes: URA1 [YKL216W]
   Evidence: PMID 1409592

82. orotate phosphoribosyltransferase (iso1) (rev) (ORPT_iso1_REV), EC 2.4.2.10
   orotate + PRPP + 1.78104 Orotate phosphoribosyltransferase 1 -> diphosphate + orotidine 5'-(dihydrogen phosphate)  (cytoplasm)
   Genes: URA5 [YML106W]

83. orotidine-5'-phosphate decarboxylase (OMPDC), EC 4.1.1.23
   H+ + orotidine 5'-(dihydrogen phosphate) + 1.46012 Orotidine 5'-phosphate decarboxylase -> carbon dioxide + UMP  (cytoplasm)
   Genes: URA3 [YEL021W]

84. orotate phosphoribosyltransferase (iso1) (ORPT_iso1), EC 2.4.2.10
   diphosphate + orotidine 5'-(dihydrogen phosphate) + 1.78104 Orotate phosphoribosyltransferase 1 -> orotate + PRPP  (cytoplasm)
   Genes: URA5 [YML106W]

85. orotate phosphoribosyltransferase (iso2) (rev) (ORPT_iso2_REV), EC 2.4.2.10
   orotate + PRPP + 2.24165 Orotate phosphoribosyltransferase 2 -> diphosphate + orotidine 5'-(dihydrogen phosphate)  (cytoplasm)
   Genes: URA10 [YMR271C]

86. orotate phosphoribosyltransferase (iso2) (ORPT_iso2), EC 2.4.2.10
   diphosphate + orotidine 5'-(dihydrogen phosphate) + 2.24165 Orotate phosphoribosyltransferase 2 -> orotate + PRPP  (cytoplasm)
   Genes: URA10 [YMR271C]

87. dihydroorotase (DHORTS), EC 3.5.2.3
   (S)-dihydroorotate + H2O + 0.0857607 Dihydroorotase -> H+ + N-carbamoyl-L-aspartate  (cytoplasm)
   Genes: URA4 [YLR420W]
   Evidence: PMID 2897615

88. carbamoyl-phosphate synthase (glutamine-hydrolysing) (iso2) (CBPS_iso2), EC 2.1.3.2, 6.3.5.5
   2 ATP + bicarbonate + H2O + L-glutamine + 1.66348 Carbamoyl phosphate synthase arginine-specific large chain + 0.608955 Carbamoyl phosphate synthase arginine-specific small chain -> 2 ADP + carbamoyl phosphate + 2 H+ + L-glutamate + phosphate  (cytoplasm)
   Genes: CPA2 [YJR109C] and CPA1 [YOR303W]

89. ribonucleotide reductase (iso1) (RNDR3n_iso1), EC 1.17.4.1
   CDP [nucleus] + TRX1 [nucleus] + 12.3183 Ribonucleoside-diphosphate reductase large chain 1 [cytoplasm] + 2.47793 Ribonucleoside-diphosphate reductase small chain 2 [cytoplasm] + 2.8548 Ribonucleoside-diphosphate reductase small chain 1 [cytoplasm] -> dCDP [nucleus] + H2O [nucleus] + TRX1 disulphide [nucleus]
   Genes: RNR1 [YER070W] and RNR4 [YGR180C] and RNR2 [YJL026W]

90. ribonucleotide reductase (iso2) (RNDR3n_iso2), EC 1.17.4.1
   CDP [nucleus] + TRX1 [nucleus] + 7.76697 Ribonucleoside-diphosphate reductase large chain 1 [cytoplasm] + 7.60735 Ribonucleoside-diphosphate reductase large chain 2 [cytoplasm] + 7.20005 Ribonucleoside-diphosphate reductase small chain 1 [cytoplasm] -> dCDP [nucleus] + H2O [nucleus] + TRX1 disulphide [nucleus]
   Genes: RNR1 [YER070W] and RNR3 [YIL066C] and RNR2 [YJL026W]

91. ribonucleotide reductase (iso3) (RNDR3n_iso3), EC 1.17.4.1
   CDP [nucleus] + TRX1 [nucleus] + 2.71104 Ribonucleoside-diphosphate reductase small chain 2 [cytoplasm] + 13.2002 Ribonucleoside-diphosphate reductase large chain 2 [cytoplasm] + 3.12337 Ribonucleoside-diphosphate reductase small chain 1 [cytoplasm] -> dCDP [nucleus] + H2O [nucleus] + TRX1 disulphide [nucleus]
   Genes: RNR4 [YGR180C] and RNR3 [YIL066C] and RNR2 [YJL026W]

92. nucleoside diphosphate kinase (NDPK10m), EC 2.7.4.6
   ATP [mitochondrion] + dIDP [mitochondrion] + 0.13941 Nucleoside diphosphate kinase [cytoplasm] -> ADP [mitochondrion] + dITP [mitochondrion]
   Genes: YNK1 [YKL067W]

93. nucleoside diphosphate kinase (rev) (NDPK10m_REV), EC 2.7.4.6
   ADP [mitochondrion] + dITP [mitochondrion] + 0.13941 Nucleoside diphosphate kinase [cytoplasm] -> ATP [mitochondrion] + dIDP [mitochondrion]
   Genes: YNK1 [YKL067W]

94. nucleoside diphosphate kinase (NDPK6m), EC 2.7.4.6
   ATP [mitochondrion] + dUDP [mitochondrion] + 0.13941 Nucleoside diphosphate kinase [cytoplasm] -> ADP [mitochondrion] + dUTP [mitochondrion]
   Genes: YNK1 [YKL067W]

95. nucleoside diphosphate kinase (rev) (NDPK6m_REV), EC 2.7.4.6
   ADP [mitochondrion] + dUTP [mitochondrion] + 0.13941 Nucleoside diphosphate kinase [cytoplasm] -> ATP [mitochondrion] + dUDP [mitochondrion]
   Genes: YNK1 [YKL067W]

Genes: URA2, YND1, FCY1, CDD1, URK1, URA6, DCD1, URA1, URA4, CDC8, GDA1, YNK1, URA3, CDC21, FUR1, URH1, CPA2, CPA1, URA7, URA8, DUT1, HAM1, YBR242W, YGK1, URA5, URA10, RNR1, RNR4, RNR2, RNR3, DAS2, DEG1, PUS2, PUS4, PUS1